Transport, Inner Membrane in an organism or community that the file does not name
Subsystem of MethanothrixSoehngeniiGP6.mdl (vicru93/Community-scale-metabolic-modelling-in-AD), a genome-scale metabolic model of an organism or community that the file does not name. It holds 11 reactions and 22 genes.
The model file names no subsystems; reactions are grouped by the subsystem or pathway that their identifiers have in BiGG, VMH, KEGG or MetaCyc, so a group may be only a fragment of its pathway.

1. oligopeptide-transporting ATPase (rxn05539_c0), EC 3.6.3.23
   H2O [cytosol] + ATP [cytosol] + Cys-Gly [extracellular space] → ADP [cytosol] + Phosphate [cytosol] + H+ [cytosol] + Cys-Gly [cytosol]
   Genes: MethanothrixSoehngeniiGP6.CDS.439_mRNA and MethanothrixSoehngeniiGP6.CDS.924_mRNA and MethanothrixSoehngeniiGP6.CDS.2056 and MethanothrixSoehngeniiGP6.CDS.2056_mRNA and MethanothrixSoehngeniiGP6.CDS.439 and MethanothrixSoehngeniiGP6.CDS.3295 and MethanothrixSoehngeniiGP6.CDS.924

2. spermidine transport via ABC system (rxn05175_c0), EC 3.6.3.31
   H2O [cytosol] + ATP [cytosol] + Spermidine [extracellular space] → ADP [cytosol] + Phosphate [cytosol] + H+ [cytosol] + Spermidine [cytosol]
   Genes: MethanothrixSoehngeniiGP6.CDS.410_mRNA and MethanothrixSoehngeniiGP6.CDS.410

3. putrescine transport via ABC system (rxn05163_c0), EC 3.6.3.31
   H2O [cytosol] + ATP [cytosol] + Putrescine [extracellular space] → ADP [cytosol] + Phosphate [cytosol] + H+ [cytosol] + Putrescine [cytosol]
   Genes: MethanothrixSoehngeniiGP6.CDS.410_mRNA and MethanothrixSoehngeniiGP6.CDS.410

4. nonpolar-amino-acid-transporting ATPase (rxn05179_c0), EC 3.6.3.22
   H2O [cytosol] + ATP [cytosol] + L-Isoleucine [extracellular space] → ADP [cytosol] + Phosphate [cytosol] + H+ [cytosol] + L-Isoleucine [cytosol]
   Genes: MethanothrixSoehngeniiGP6.CDS.2621_mRNA and MethanothrixSoehngeniiGP6.CDS.2621

5. Adenosylcobalamin transport via ABC system (periplasm) (rxn08070_c0), EC 3.6.3.33
   H2O [cytosol] + ATP [cytosol] + Calomide [extracellular space] → ADP [cytosol] + Phosphate [cytosol] + H+ [cytosol] + Calomide [cytosol]
   Genes: MethanothrixSoehngeniiGP6.CDS.917 and MethanothrixSoehngeniiGP6.CDS.466 and MethanothrixSoehngeniiGP6.CDS.919 and MethanothrixSoehngeniiGP6.CDS.654 and MethanothrixSoehngeniiGP6.CDS.917_mRNA and MethanothrixSoehngeniiGP6.CDS.3226_mRNA and MethanothrixSoehngeniiGP6.CDS.3226 and MethanothrixSoehngeniiGP6.CDS.1074 and MethanothrixSoehngeniiGP6.CDS.649

6. D-alanyl-D-alanine (DalaDala) transport via ABC system (periplasm) (rxn08098_c0), EC 3.6.3.23
   H2O [cytosol] + ATP [cytosol] + Ala-Ala [extracellular space] → ADP [cytosol] + Phosphate [cytosol] + H+ [cytosol] + Ala-Ala [cytosol]
   Genes: MethanothrixSoehngeniiGP6.CDS.439_mRNA and MethanothrixSoehngeniiGP6.CDS.2056 and MethanothrixSoehngeniiGP6.CDS.2056_mRNA and MethanothrixSoehngeniiGP6.CDS.439 and MethanothrixSoehngeniiGP6.CDS.3295

7. Pantothenate sodium symporter (periplasm) (rxn09165_c0)
   PAN [extracellular space] + Na+ [extracellular space] ⇌ PAN [cytosol] + Na+ [cytosol]
   Genes: MethanothrixSoehngeniiGP6.CDS.1601 and MethanothrixSoehngeniiGP6.CDS.1601_mRNA

8. pyruvate reversible transport via proton symport (rxn05469_c0)
   Pyruvate [extracellular space] + H+ [extracellular space] ⇌ Pyruvate [cytosol] + H+ [cytosol]

9. acetaldehyde transport via diffusion (extracellular to periplasm) (rxn08032_c0)
   Acetaldehyde [cytosol] ⇌ Acetaldehyde [extracellular space]

10. hydrogen transport via diffusion (extracellular to periplasm) (rxn08691_c0)
   H2 [cytosol] ⇌ H2 [extracellular space]

11. (R)-Propane-1,2-diol transport via diffusion (extracellular to periplasm) (rxn07919_c0)
   (R)-1,2-Propanediol [cytosol] ⇌ (R)-1,2-Propanediol [extracellular space]

Genes: MethanothrixSoehngeniiGP6.CDS.439_mRNA, MethanothrixSoehngeniiGP6.CDS.924_mRNA, MethanothrixSoehngeniiGP6.CDS.2056, MethanothrixSoehngeniiGP6.CDS.2056_mRNA, MethanothrixSoehngeniiGP6.CDS.439, MethanothrixSoehngeniiGP6.CDS.3295, MethanothrixSoehngeniiGP6.CDS.924, MethanothrixSoehngeniiGP6.CDS.410_mRNA, MethanothrixSoehngeniiGP6.CDS.410, MethanothrixSoehngeniiGP6.CDS.2621_mRNA, MethanothrixSoehngeniiGP6.CDS.2621, MethanothrixSoehngeniiGP6.CDS.917, MethanothrixSoehngeniiGP6.CDS.466, MethanothrixSoehngeniiGP6.CDS.919, MethanothrixSoehngeniiGP6.CDS.654, MethanothrixSoehngeniiGP6.CDS.917_mRNA, MethanothrixSoehngeniiGP6.CDS.3226_mRNA, MethanothrixSoehngeniiGP6.CDS.3226, MethanothrixSoehngeniiGP6.CDS.1074, MethanothrixSoehngeniiGP6.CDS.649, MethanothrixSoehngeniiGP6.CDS.1601, MethanothrixSoehngeniiGP6.CDS.1601_mRNA